Cardiolipin Biosynthesis CL(14:0/22:5(7Z,10Z,13Z,16Z,19Z)/18:2(9Z,12Z)/20:5(5Z,8Z,11Z,14Z,17Z)) (SMP0661734)

Organism: Rattus norvegicus
Category: Metabolite Pathway / Metabolic

Summary:
Cardiolipin (CL) is an important component of the inner mitochondrial membrane where it constitutes about 20% of the total lipid composition. It is essential for the optimal function of numerous enzymes that are involved in mitochondrial energy metabolism (Wikipedia). Cardiolipin biosynthesis occurs mainly in the mitochondria, but there also exists an alternative synthesis route for CDP-diacylglycerol that takes place in the endoplasmic reticulum. This second route may supplement this pathway. All membrane-localized enzymes are coloured dark green in the image. First, dihydroxyacetone phosphate (or glycerone phosphate) from glycolysis is used by the cytosolic enzyme glycerol-3-phosphate dehydrogenase [NAD(+)] to synthesize sn-glycerol 3-phosphate. Second, the mitochondrial outer membrane enzyme glycerol-3-phosphate acyltransferase esterifies an acyl-group to the sn-1 position of sn-glycerol 3-phosphate to form 1-acyl-sn-glycerol 3-phosphate (lysophosphatidic acid or LPA). Third, the enzyme 1-acyl-sn-glycerol-3-phosphate acyltransferase converts LPA into phosphatidic acid (PA or 1,2-diacyl-sn-glycerol 3-phosphate) by esterifying an acyl-group to the sn-2 position of the glycerol backbone. PA is then transferred to the inner mitochondrial membrane to continue cardiolipin synthesis. Fourth, magnesium-dependent phosphatidate cytidylyltransferase catalyzes the conversion of PA into CDP-diacylglycerol. Fifth, CDP-diacylglycerol--glycerol-3-phosphate 3-phosphatidyltransferase synthesizes phosphatidylglycerophosphate (PGP). Sixth, phosphatidylglycerophosphatase and protein-tyrosine phosphatase dephosphorylates PGP to form phosphatidylglycerol (PG). Last, cardiolipin synthase catalyzes the synthesis of cardiolipin by transferring a phosphatidyl group from a second CDP-diacylglycerol to PG. It requires a divalent metal cation cofactor.

References:
PMID 15057822, PMID 22673903, PMID 15489334, PMID 15632090